One subsystem of Path2Models BMID000000140454, a genome-scale metabolic model of Bradyrhizobium japonicum (strain USDA 110): 1 reaction and 1 gene.
The model assigns no subsystems; reactions are grouped by the KEGG pathway of their KEGG reaction, so a group may be only a fragment of its pathway. Arrows are two-way because the pipeline did not curate directions.

1. Pregnanediol:NAD+ oxidoreductase, EC 1.1.1.53
   H(+) + NADH(2-) + 3beta-hydroxy-5beta-pregnan-20-one <-> Pregnanediol + NAD(+)  (intracellular)
   Genes: bll0026
   KEGG R04847

Subsystem: Steroid hormone biosynthesis